Lactobacillus mali KCTC 3596 = DSM 20444 (Tjmoutinho/Lactobacillus): Pyruvate metabolism
Organism: Liquorilactobacillus mali KCTC 3596 = DSM 20444
8 reactions and 17 genes.
The model file names no subsystems; reactions are grouped by the subsystem or pathway that their identifiers have in BiGG, VMH, KEGG or MetaCyc, so a group may be only a fragment of its pathway.

1. (R)-Lactate:ferricytochrome-c 2-oxidoreductase, EC 1.1.2.4
   2 Cytochrome c3+ + D-Lactate <=> Pyruvate + 2 H+ + 2 Cytochrome c2+  (cytosol)
   Genes: 1046596_._4_._peg_._1861 or 1046596_._4_._peg_._2410 or 1046596_._4_._peg_._2432 or 1046596_._4_._peg_._2433 or 1046596_._4_._peg_._767 or 1046596_._4_._peg_._768

2. Pyruvate:oxygen 2-oxidoreductase (phosphorylating), EC 1.2.3.3
   O2 + Phosphate + Pyruvate + H+ => CO2 + H2O2 + Acetylphosphate  (cytosol)
   Genes: 1046596_._4_._peg_._1964

3. (R)-Lactate:NAD+ oxidoreductase, EC 1.1.1.28
   NAD + D-Lactate <=> NADH + Pyruvate + H+  (cytosol)
   Genes: (1046596_._4_._peg_._1861 or 1046596_._4_._peg_._2410 or 1046596_._4_._peg_._2432 or 1046596_._4_._peg_._2433 or 1046596_._4_._peg_._767 or 1046596_._4_._peg_._768) or (1046596_._4_._peg_._1861 or 1046596_._4_._peg_._2410 or 1046596_._4_._peg_._2432 or 1046596_._4_._peg_._2433 or 1046596_._4_._peg_._767 or 1046596_._4_._peg_._768)

4. (S)-Lactate:ferricytochrome-c 2-oxidoreductase, EC 1.1.2.3
   2 Cytochrome c3+ + L-Lactate <=> Pyruvate + 2 H+ + 2 Cytochrome c2+  (cytosol)
   Genes: 1046596_._4_._peg_._1359 or 1046596_._4_._peg_._2101 or 1046596_._4_._peg_._2468

5. Acetyl-CoA:formate C-acetyltransferase, EC 2.3.1.54
   Acetyl-CoA + Formate <=> CoA + Pyruvate  (cytosol)
   Genes: 1046596_._4_._peg_._293 or 1046596_._4_._peg_._294

6. oxaloacetate carboxy-lyase (pyruvate-forming), EC 1.1.1.38, 1.1.1.40, 4.1.1.112
   Oxaloacetate + H+ => CO2 + Pyruvate  (cytosol)
   Genes: 1046596_._4_._peg_._438

7. (S)-malate:NAD+ oxidoreductase (decarboxylating), EC 1.1.1.38, 1.1.1.39
   NAD + L-Malate => NADH + CO2 + Pyruvate  (cytosol)
   Genes: 1046596_._4_._peg_._1102 or 1046596_._4_._peg_._1418 or 1046596_._4_._peg_._2505

8. (S)-Malate:NADP+ oxidoreductase(oxaloacetate-decarboxylating), EC 1.1.1.40
   NADP + L-Malate => NADPH + CO2 + Pyruvate  (cytosol)
   Genes: 1046596_._4_._peg_._1543